One subsystem of Stanieria-Cyanosphaera (paromita98/RECONSTRUCTION-OF-GENOME-SCALE-METABOLIC-MODEL), a genome-scale metabolic model of Stanieria cyanosphaera: 3 reactions and 2 genes.

1. Fe2+:NAD+ oxidoreductase, EC 1.16.1.7
   2 fe3 + NADH => H+ + 2 Fe2+ + NAD  (cytosol)
   KEGG R00092; MetaNetX MNXR106384

2. Superoxide:superoxide oxidoreductase, EC 1.15.1.1
   2 H+ + 2 O2- => H2O2 + O2  (cytosol)
   Genes: NC_019748_1_4517428_4518021 or NC_019748_1_4872198_4872797

3. L-methionine:2-oxo-acid aminotransferase, EC 2.6.1.88
   L-Methionine + 2-Oxo acid <=> H+ + 4-methylthio 2-oxobutyrate + L-Amino acid  (cytosol)
   KEGG R08618; MetaNetX MNXR112138

Subsystem: ethylene biosynthesis III (microbes)